One subsystem of Clostridium_sp_M62 (aitorres2/Analysis-of-Metabolic-Interactions-in-a-Synthetic-Consortium-Including-Butyrogenic-Gut-Microbes), a genome-scale metabolic model of an organism or community that the file does not name: 10 reactions and 10 genes.

1. L-Glutamine amidohydrolase, EC 6.3.5.5, 2.7.2.9
   H2O + L-Glutamine => NH3 + L-Glutamate  (cytosol)
   Genes: (contig_12_76136_75234 or contig_25_101694_103247) and (contig_25_96426_93232 or contig_9_43059_39856) and contig_25_97557_96499

2. Carbamoyl-phosphate:L-aspartate carbamoyltransferase, EC 2.1.3.2
   L-Aspartate + Carbamoylphosphate <=> Phosphate + H+ + N-Carbamoyl-L-aspartate  (cytosol)
   Genes: contig_7_14070_14984

3. (S)-Dihydroorotate amidohydrolase, EC 3.5.2.3
   H2O + S-Dihydroorotate <=> H+ + N-Carbamoyl-L-aspartate  (cytosol)
   Genes: contig_35_115863_114598

4. (S)-dihydroorotate:quinone oxidoreductase, EC 1.3.98.1, 1.3.3.1
   S-Dihydroorotate + Ubiquinone-8 => Orotate + Ubiquinol-8  (cytosol)
   Genes: contig_25_60101_59193

5. Orotidine-5'-phosphate:diphosphate phospho-alpha-D-ribosyl-transferase, EC 2.4.2.10
   PRPP + Orotate => PPi + H+ + Orotidylic acid  (cytosol)
   Genes: contig_25_59146_58481

6. orotidine-5'-phosphate carboxy-lyase (UMP-forming), EC 4.1.1.23
   H+ + Orotidylic acid => CO2 + UMP  (cytosol)
   Genes: contig_25_61961_61047

7. dihydroorotic acid (menaquinone-8), EC 1.3.98.1, 1.3.3.1
   S-Dihydroorotate + Menaquinone 8 => Orotate + Menaquinol 8  (cytosol)
   Genes: contig_25_60101_59193

8. 5-fluorouridine monophosphate:diphosphate phospho-alpha-D-ribosyl-transferase, EC 2.4.2.10
   PRPP + 5-FU => PPi + 5-Fluorouridine monophosphate  (cytosol)
   Genes: contig_25_59146_58481

9. Fumarate dependent DHORD, EC 1.3.98.1, 1.3.3.1
   Fumarate + S-Dihydroorotate => Orotate + Succinate  (cytosol)
   Genes: contig_25_60101_59193

10. Dihydroorotate dehydrogenase, EC 1.3.98.1, 1.3.3.1
   O2 + S-Dihydroorotate => H2O2 + Orotate  (cytosol)
   Genes: contig_25_60101_59193

Genes: contig_12_76136_75234, contig_25_101694_103247, contig_25_96426_93232, contig_9_43059_39856, contig_25_97557_96499, contig_25_61961_61047, contig_7_14070_14984, contig_25_59146_58481, contig_35_115863_114598, contig_25_60101_59193

Subsystem: UMP biosynthesis II